Biosynthesis of cofactors - Agrococcus sp. SCSIO52902
KEGG pathway agri01240
Organism: Agrococcus sp. SCSIO52902
Projected from a reference pathway through KEGG orthologs, so not all of it need apply to this organism.
Only part of this genome's gene assignments is listed here.
Class: Pathway map

Reactions
- L-Glutamate => L-Glutamyl-tRNA(Glu). tRNA(Glu) + L-Glutamate + ATP <=> L-Glutamyl-tRNA(Glu) + Diphosphate + AMP (R05578, EC 6.1.1.17). Catalysed by glutamyl-tRNA synthetase: gltX (MU522_01150).
- GTP => 2,5-Diamino-6-(5-phospho-D-ribosylamino)pyrimidin-4(3H)-one. GTP + 4 H2O <=> Formate + 2,5-Diamino-6-(5-phospho-D-ribosylamino)pyrimidin-4(3H)-one + 2 Orthophosphate (R00425, EC 3.5.4.25). Catalysed by 3,4-dihydroxy 2-butanone 4-phosphate synthase / GTP cyclohydrolase II: ribB (MU522_02090).
- D-Ribulose 5-phosphate => L-3,4-Dihydroxybutan-2-one 4-phosphate. D-Ribulose 5-phosphate <=> L-3,4-Dihydroxybutan-2-one 4-phosphate + Formate (R07281, EC 4.1.99.12). Catalysed by 3,4-dihydroxy 2-butanone 4-phosphate synthase / GTP cyclohydrolase II: ribB.
- Orotate + 5-Phospho-alpha-D-ribose 1-diphosphate => Orotidine 5'-phosphate. Orotidine 5'-phosphate + Diphosphate <=> Orotate + 5-Phospho-alpha-D-ribose 1-diphosphate (R01870, EC 2.4.2.10). Catalysed by orotate phosphoribosyltransferase: pyrE (MU522_03445).
- (2S)-Lactyl-2-diphospho-5'-guanosine + 7,8-Didemethyl-8-hydroxy-5-deazariboflavin => Coenzyme F420-0. 7,8-Didemethyl-8-hydroxy-5-deazariboflavin + (2S)-Lactyl-2-diphospho-5'-guanosine <=> Coenzyme F420-0 + GMP (R09398, EC 2.7.8.28). Catalysed by LPPG:FO 2-phospho-L-lactate transferase: cofD (MU522_08495).
- D-Ribose 5-phosphate + D-Glyceraldehyde 3-phosphate + L-Glutamine => Pyridoxal phosphate. D-Ribose 5-phosphate + D-Glyceraldehyde 3-phosphate + L-Glutamine <=> Pyridoxal phosphate + L-Glutamate + 3 H2O + Orthophosphate (R10089, EC 4.3.3.6). Catalysed by pyridoxal 5'-phosphate synthase pdxS subunit: pdxS (MU522_11585).
- L-Methionine => S-Adenosyl-L-methionine. Orthophosphate + Diphosphate + S-Adenosyl-L-methionine <=> ATP + L-Methionine + H2O (R00177, EC 2.5.1.6). Catalysed by S-adenosylmethionine synthetase: metK (MU522_11385).
